Transport, periplasmatic in Escherichia coli 2864350 (part 6 of 6)
Subsystem of AGORA2 Escherichia coli 2864350, a genome-scale metabolic model of Escherichia coli 2864350, version 2.01. It holds 1162 reactions.

- H+ [periplasm] + SCH 57871 Glucuronide [periplasm] → H+ [cytosol] + SCH 57871 Glucuronide [cytosol]. Glucuronate transport in via proton symport SCH 57871 Glucuronide, periplasmatic, no gene assigned.
- SCH 57871 [cytosol] → SCH 57871 [periplasm]. beta-glucuronidase reaction product export SCH 57871, periplasmatic, no gene assigned.
- SCH 57871 [extracellular space] ⇌ SCH 57871 [periplasm]. SCH 57871 diffusion extracellular to periplasm, no gene assigned.
- selenite [extracellular space] ⇌ selenite [periplasm]. selenite diffusion extracellular to periplasm, no gene assigned.
- selenate [extracellular space] ⇌ selenate [periplasm]. selenate diffusion extracellular to periplasm, no gene assigned.
- D-serine [extracellular space] ⇌ D-serine [periplasm]. D-serine diffusion extracellular to periplasm, no gene assigned.
- H+ [periplasm] + D-serine [periplasm] ⇌ H+ [cytosol] + D-serine [cytosol]. d_Serine transport via proton symport, periplasmatic, no gene assigned.
- L-serine [extracellular space] ⇌ L-serine [periplasm]. L-serine diffusion extracellular to periplasm, no gene assigned.
- H+ [periplasm] + L-serine [periplasm] → H+ [cytosol] + L-serine [cytosol]. Major Facilitator (Mfs) Tcdb:2.A.18.8.1, periplasmatic, no gene assigned.
- L-serine [periplasm] ⇌ L-serine [cytosol]. Major Facilitator (Mfs) Tcdb:2.A.1.44.1, periplasmatic, no gene assigned.
- Nw 1689 Acyl Glucuronide [extracellular space] ⇌ Nw 1689 Acyl Glucuronide [periplasm]. Nw 1689 Acyl Glucuronide diffusion extracellular to periplasm, no gene assigned.
- H+ [periplasm] + Nw 1689 Acyl Glucuronide [periplasm] → H+ [cytosol] + Nw 1689 Acyl Glucuronide [cytosol]. Glucuronate transport in via proton symport Nw 1689 Acyl Glucuronide, periplasmatic, no gene assigned.
- Nw 1689 (N-Dealkylated Safinamide) [cytosol] → Nw 1689 (N-Dealkylated Safinamide) [periplasm]. beta-glucuronidase reaction product export Nw 1689 (N-Dealkylated Safinamide), periplasmatic, no gene assigned.
- Nw 1689 (N-Dealkylated Safinamide) [extracellular space] ⇌ Nw 1689 (N-Dealkylated Safinamide) [periplasm]. Nw 1689 (N-Dealkylated Safinamide) diffusion extracellular to periplasm, no gene assigned.
- Sulfathiazole Glucuronide [extracellular space] ⇌ Sulfathiazole Glucuronide [periplasm]. Sulfathiazole Glucuronide diffusion extracellular to periplasm, no gene assigned.
- H+ [periplasm] + Sulfathiazole Glucuronide [periplasm] → H+ [cytosol] + Sulfathiazole Glucuronide [cytosol]. Glucuronate transport in via proton symport Sulfathiazole Glucuronide, periplasmatic, no gene assigned.
- Sulfathiazole [cytosol] → Sulfathiazole [periplasm]. beta-glucuronidase reaction product export Sulfathiazole, periplasmatic, no gene assigned.
- Sulfathiazole [extracellular space] ⇌ Sulfathiazole [periplasm]. Sulfathiazole diffusion extracellular to periplasm, no gene assigned.
- Siroheme [extracellular space] ⇌ Siroheme [periplasm]. Siroheme diffusion extracellular to periplasm, no gene assigned.
- ATP [cytosol] + H2O [cytosol] + Siroheme [periplasm] → ADP [cytosol] + H+ [cytosol] + phosphate [cytosol] + Siroheme [cytosol]. Siroheme transport via ABC system, periplasmatic, no gene assigned.
- simvastatin-acyl-glucuronide [extracellular space] ⇌ simvastatin-acyl-glucuronide [periplasm]. simvastatin-acyl-glucuronide diffusion extracellular to periplasm, no gene assigned.
- H+ [periplasm] + simvastatin-acyl-glucuronide [periplasm] → H+ [cytosol] + simvastatin-acyl-glucuronide [cytosol]. Glucuronate transport in via proton symport simvastatin-acyl-glucuronide, periplasmatic, no gene assigned.
- 2-Sulfamoylacetylphenol Glucuronide [extracellular space] ⇌ 2-Sulfamoylacetylphenol Glucuronide [periplasm]. 2-Sulfamoylacetylphenol Glucuronide diffusion extracellular to periplasm, no gene assigned.
- H+ [periplasm] + 2-Sulfamoylacetylphenol Glucuronide [periplasm] → H+ [cytosol] + 2-Sulfamoylacetylphenol Glucuronide [cytosol]. Glucuronate transport in via proton symport 2-Sulfamoylacetylphenol Glucuronide, periplasmatic, no gene assigned.
- 2-Sulfamoylacetylphenol [cytosol] → 2-Sulfamoylacetylphenol [periplasm]. beta-glucuronidase reaction product export 2-Sulfamoylacetylphenol, periplasmatic, no gene assigned.
- 2-Sulfamoylacetylphenol [extracellular space] ⇌ 2-Sulfamoylacetylphenol [periplasm]. 2-Sulfamoylacetylphenol diffusion extracellular to periplasm, no gene assigned.
- simvastatin dihydroxy acid form [cytosol] → simvastatin dihydroxy acid form [periplasm]. beta-glucuronidase reaction product export simvastatin dihydroxy acid form, periplasmatic, no gene assigned.
- simvastatin dihydroxy acid form [extracellular space] ⇌ simvastatin dihydroxy acid form [periplasm]. simvastatin dihydroxy acid form diffusion extracellular to periplasm, no gene assigned.
- SN38 glucuronide [extracellular space] ⇌ SN38 glucuronide [periplasm]. SN38 glucuronide diffusion extracellular to periplasm, no gene assigned.
- H+ [periplasm] + SN38 glucuronide [periplasm] → H+ [cytosol] + SN38 glucuronide [cytosol]. Glucuronate transport in via proton symport SN38 glucuronide, periplasmatic, no gene assigned.
- SN-38 [cytosol] → SN-38 [periplasm]. beta-glucuronidase reaction product export SN-38 (active metabolite of irinotecan), periplasmatic, no gene assigned.
- SN-38 [extracellular space] ⇌ SN-38 [periplasm]. SN-38 diffusion extracellular to periplasm, no gene assigned.
- sulfate [extracellular space] ⇌ sulfate [periplasm]. sulfate diffusion extracellular to periplasm, no gene assigned.
- H+ [periplasm] + sulfate [periplasm] ⇌ H+ [cytosol] + sulfate [cytosol]. sulfate transport in via proton symport, periplasmatic, no gene assigned.
- ATP [cytosol] + H2O [cytosol] + sulfate [periplasm] → ADP [cytosol] + H+ [cytosol] + phosphate [cytosol] + sulfate [cytosol]. sulfate transport via ABC system, periplasmatic (EC 3.6.3.25), no gene assigned.
- Spermidine [extracellular space] ⇌ Spermidine [periplasm]. Spermidine diffusion extracellular to periplasm, no gene assigned.
- ATP [cytosol] + H2O [cytosol] + Spermidine [periplasm] → ADP [cytosol] + H+ [cytosol] + phosphate [cytosol] + Spermidine [cytosol]. spermidine transport via ABC system, periplasmatic (EC 3.6.3.31), no gene assigned.
- Sulfinpyrazone Glucuronide [extracellular space] ⇌ Sulfinpyrazone Glucuronide [periplasm]. Sulfinpyrazone Glucuronide diffusion extracellular to periplasm, no gene assigned.
- H+ [periplasm] + Sulfinpyrazone Glucuronide [periplasm] → H+ [cytosol] + Sulfinpyrazone Glucuronide [cytosol]. Glucuronate transport in via proton symport Sulfinpyrazone Glucuronide, periplasmatic, no gene assigned.
- Sulfinpyrazone Sulfone Glucuronide [extracellular space] ⇌ Sulfinpyrazone Sulfone Glucuronide [periplasm]. Sulfinpyrazone Sulfone Glucuronide diffusion extracellular to periplasm, no gene assigned.
- H+ [periplasm] + Sulfinpyrazone Sulfone Glucuronide [periplasm] → H+ [cytosol] + Sulfinpyrazone Sulfone Glucuronide [cytosol]. Glucuronate transport in via proton symport Sulfinpyrazone Sulfone Glucuronide, periplasmatic, no gene assigned.
- Sulfinpyrazone Sulfone [cytosol] → Sulfinpyrazone Sulfone [periplasm]. beta-glucuronidase reaction product export Sulfinpyrazone Sulfone, periplasmatic, no gene assigned.
- Sulfinpyrazone Sulfone [extracellular space] ⇌ Sulfinpyrazone Sulfone [periplasm]. Sulfinpyrazone Sulfone diffusion extracellular to periplasm, no gene assigned.
- Sulfinpyrazone [cytosol] → Sulfinpyrazone [periplasm]. beta-glucuronidase reaction product export Sulfinpyrazone, periplasmatic, no gene assigned.
- Sulfinpyrazone [extracellular space] ⇌ Sulfinpyrazone [periplasm]. Sulfinpyrazone diffusion extracellular to periplasm, no gene assigned.
- Sitagliptin M3 (Ether Glucuronide Conjugate Of A Hydroxylated Derivative) [extracellular space] ⇌ Sitagliptin M3 (Ether Glucuronide Conjugate Of A Hydroxylated Derivative) [periplasm]. Sitagliptin M3 (Ether Glucuronide Conjugate Of A Hydroxylated Derivative) diffusion extracellular to periplasm, no gene assigned.
- H+ [periplasm] + Sitagliptin M3 (Ether Glucuronide Conjugate Of A Hydroxylated Derivative) [periplasm] → H+ [cytosol] + Sitagliptin M3 (Ether Glucuronide Conjugate Of A Hydroxylated Derivative) [cytosol]. Glucuronate transport in via proton symport Sitagliptin M3 (Ether Glucuronide Conjugate Of A Hydroxylated Derivative), periplasm... <Preview truncated at 128 characters>, no gene assigned.
- Sitagliptin M4 (N-Carbomyl Glucuronide Conjugate) [extracellular space] ⇌ Sitagliptin M4 (N-Carbomyl Glucuronide Conjugate) [periplasm]. Sitagliptin M4 (N-Carbomyl Glucuronide Conjugate) diffusion extracellular to periplasm, no gene assigned.
- H+ [periplasm] + Sitagliptin M4 (N-Carbomyl Glucuronide Conjugate) [periplasm] → H+ [cytosol] + Sitagliptin M4 (N-Carbomyl Glucuronide Conjugate) [cytosol]. Glucuronate transport in via proton symport Sitagliptin M4 (N-Carbomyl Glucuronide Conjugate), periplasmatic, no gene assigned.
- Sitagliptin [cytosol] → Sitagliptin [periplasm]. beta-glucuronidase reaction product export Sitagliptin, periplasmatic, no gene assigned.
- Sitagliptin [extracellular space] ⇌ Sitagliptin [periplasm]. Sitagliptin diffusion extracellular to periplasm, no gene assigned.
- Stachyose [extracellular space] ⇌ Stachyose [periplasm]. Stachyose diffusion extracellular to periplasm, no gene assigned.
- ATP [cytosol] + H2O [cytosol] + Stachyose [periplasm] → ADP [cytosol] + H+ [cytosol] + phosphate [cytosol] + Stachyose [cytosol]. stachyose transport via ABC system (import), periplasmatic, no gene assigned.
- Sucrose [extracellular space] ⇌ Sucrose [periplasm]. Sucrose diffusion extracellular to periplasm, no gene assigned.
- Phosphoenolpyruvate [cytosol] + Sucrose [periplasm] → Pyruvate [cytosol] + Sucrose 6-phosphate [cytosol]. sucrose transport via PEP:Pyr PTS, periplasmatic, no gene assigned.
- sulfoacetate [extracellular space] ⇌ sulfoacetate [periplasm]. sulfoacetate diffusion extracellular to periplasm, no gene assigned.
- ATP [cytosol] + H2O [cytosol] + sulfoacetate [periplasm] → ADP [cytosol] + H+ [cytosol] + phosphate [cytosol] + sulfoacetate [cytosol]. sulfoacetate transport via ABC system, periplasmatic, no gene assigned.
- S-4-Hydroxywarfarin Glucuronate [extracellular space] ⇌ S-4-Hydroxywarfarin Glucuronate [periplasm]. S-4-Hydroxywarfarin Glucuronate diffusion extracellular to periplasm, no gene assigned.
- S-4-Hydroxywarfarin Glucuronate [periplasm] + H+ [periplasm] → S-4-Hydroxywarfarin Glucuronate [cytosol] + H+ [cytosol]. Glucuronate transport in via proton symport S-4-Hydroxywarfarin Glucuronate, periplasmatic, no gene assigned.
- S-4-Hydroxywarfarin [cytosol] → S-4-Hydroxywarfarin [periplasm]. beta-glucuronidase reaction product export S-4-Hydroxywarfarin, periplasmatic, no gene assigned.
- S-4-Hydroxywarfarin [extracellular space] ⇌ S-4-Hydroxywarfarin [periplasm]. S-4-Hydroxywarfarin diffusion extracellular to periplasm, no gene assigned.
- S-6-Hydroxywarfarin Glucuronate [extracellular space] ⇌ S-6-Hydroxywarfarin Glucuronate [periplasm]. S-6-Hydroxywarfarin Glucuronate diffusion extracellular to periplasm, no gene assigned.
- S-6-Hydroxywarfarin Glucuronate [periplasm] + H+ [periplasm] → S-6-Hydroxywarfarin Glucuronate [cytosol] + H+ [cytosol]. Glucuronate transport in via proton symport S-6-Hydroxywarfarin Glucuronate, periplasmatic, no gene assigned.
- S-6-Hydroxywarfarin [cytosol] → S-6-Hydroxywarfarin [periplasm]. beta-glucuronidase reaction product export S-6-Hydroxywarfarin, periplasmatic, no gene assigned.
- S-6-Hydroxywarfarin [extracellular space] ⇌ S-6-Hydroxywarfarin [periplasm]. S-6-Hydroxywarfarin diffusion extracellular to periplasm, no gene assigned.
- D-Tagaturonate [extracellular space] ⇌ D-Tagaturonate [periplasm]. D-Tagaturonate diffusion extracellular to periplasm, no gene assigned.
- ATP [cytosol] + H2O [cytosol] + D-Tagaturonate [periplasm] → ADP [cytosol] + H+ [cytosol] + phosphate [cytosol] + D-Tagaturonate [cytosol]. D-Tagaturonate transport via ABC system, periplasmatic, no gene assigned.
- N-(2-Methyl-3-Chlorophenyl)-Anthranilic Acid [extracellular space] ⇌ N-(2-Methyl-3-Chlorophenyl)-Anthranilic Acid [periplasm]. N-(2-Methyl-3-Chlorophenyl)-Anthranilic Acid diffusion extracellular to periplasm, no gene assigned.
- H+ [periplasm] + N-(2-Methyl-3-Chlorophenyl)-Anthranilic Acid [periplasm] → H+ [cytosol] + N-(2-Methyl-3-Chlorophenyl)-Anthranilic Acid [cytosol]. Glucuronate transport in via proton symport N-(2-Methyl-3-Chlorophenyl)-Anthranilic Acid, periplasmatic, no gene assigned.
- Taurine [extracellular space] ⇌ Taurine [periplasm]. Taurine diffusion extracellular to periplasm, no gene assigned.
- ATP [cytosol] + H2O [cytosol] + Taurine [periplasm] → ADP [cytosol] + H+ [cytosol] + phosphate [cytosol] + Taurine [cytosol]. taurine transport via ABC system, periplasmatic (EC 3.6.3.36), no gene assigned.
- taurocholate [extracellular space] ⇌ taurocholate [periplasm]. Taurocholate diffusion extracellular to periplasm, no gene assigned.
- taurochenodeoxycholate [extracellular space] ⇌ taurochenodeoxycholate [periplasm]. taurochenodeoxycholate diffusion extracellular to periplasm, no gene assigned.
- Taurodeoxycholic acid [extracellular space] ⇌ Taurodeoxycholic acid [periplasm]. Taurodeoxycholic acid diffusion extracellular to periplasm, no gene assigned.
- Troglitazone Glucuronide [extracellular space] ⇌ Troglitazone Glucuronide [periplasm]. Troglitazone Glucuronide diffusion extracellular to periplasm, no gene assigned.
- H+ [periplasm] + Troglitazone Glucuronide [periplasm] → H+ [cytosol] + Troglitazone Glucuronide [cytosol]. Glucuronate transport in via proton symport Troglitazone Glucuronide, periplasmatic, no gene assigned.
- Troglitazone [cytosol] → Troglitazone [periplasm]. beta-glucuronidase reaction product export Troglitazone, periplasmatic, no gene assigned.
- Troglitazone [extracellular space] ⇌ Troglitazone [periplasm]. Troglitazone diffusion extracellular to periplasm, no gene assigned.
- 5,6,7,8-Tetrahydrofolate [cytosol] → 5,6,7,8-Tetrahydrofolate [periplasm]. Tetrahydrofolate secretion, periplasmatic, no gene assigned.
- 5,6,7,8-Tetrahydrofolate [extracellular space] ⇌ 5,6,7,8-Tetrahydrofolate [periplasm]. 5,6,7,8-Tetrahydrofolate diffusion extracellular to periplasm, no gene assigned.
- Thiamin [extracellular space] ⇌ Thiamin [periplasm]. Thiamin diffusion extracellular to periplasm, no gene assigned.
- ATP [cytosol] + H2O [cytosol] + Thiamin [periplasm] → ADP [cytosol] + H+ [cytosol] + phosphate [cytosol] + Thiamin [cytosol]. thiamine transport via ABC system, periplasmatic, no gene assigned.
- Thiamin [cytosol] → Thiamin [periplasm]. Thiamine export via diffusion, periplasmatic, no gene assigned.
- L-threonine [extracellular space] ⇌ L-threonine [periplasm]. L-threonine diffusion extracellular to periplasm, no gene assigned.
- H+ [periplasm] + L-threonine [periplasm] ⇌ H+ [cytosol] + L-threonine [cytosol]. L-threonine reversible transport via proton symport, periplasmatic, no gene assigned.
- thiomethyl-sulphoxide-conjugate-acetaminophen [cytosol] → thiomethyl-sulphoxide-conjugate-acetaminophen [periplasm]. beta-glucuronidase reaction product export thiomethyl-sulphoxide-conjugate-acetaminophen, periplasmatic, no gene assigned.
- thiomethyl-sulphoxide-conjugate-acetaminophen [extracellular space] ⇌ thiomethyl-sulphoxide-conjugate-acetaminophen [periplasm]. thiomethyl-sulphoxide-conjugate-acetaminophen diffusion extracellular to periplasm, no gene assigned.
- Thymidine [extracellular space] ⇌ Thymidine [periplasm]. Thymidine diffusion extracellular to periplasm, no gene assigned.
- H+ [periplasm] + Thymidine [periplasm] ⇌ H+ [cytosol] + Thymidine [cytosol]. Thymidine Transport in via Proton Symport Reversible, periplasmatic, no gene assigned.
- Sodium [periplasm] + Thymidine [periplasm] → Sodium [cytosol] + Thymidine [cytosol]. Thymidine Transport in via Sodium Symport, periplasmatic, no gene assigned.
- Tolfenamic Acid 1A [cytosol] → Tolfenamic Acid 1A [periplasm]. beta-glucuronidase reaction product export Tolfenamic Acid 1A, periplasmatic, no gene assigned.
- Tolfenamic Acid 1A [extracellular space] ⇌ Tolfenamic Acid 1A [periplasm]. Tolfenamic Acid 1A diffusion extracellular to periplasm, no gene assigned.
- Tolfenamic Acid 1B [cytosol] → Tolfenamic Acid 1B [periplasm]. beta-glucuronidase reaction product export Tolfenamic Acid 1B, periplasmatic, no gene assigned.
- Tolfenamic Acid 1B [extracellular space] ⇌ Tolfenamic Acid 1B [periplasm]. Tolfenamic Acid 1B diffusion extracellular to periplasm, no gene assigned.
- Tolfenamic Acid 1X [cytosol] → Tolfenamic Acid 1X [periplasm]. beta-glucuronidase reaction product export Tolfenamic Acid 1X, periplasmatic, no gene assigned.
- Tolfenamic Acid 1X [extracellular space] ⇌ Tolfenamic Acid 1X [periplasm]. Tolfenamic Acid 1X diffusion extracellular to periplasm, no gene assigned.
- Tolfenamic Acid 2A [cytosol] → Tolfenamic Acid 2A [periplasm]. beta-glucuronidase reaction product export Tolfenamic Acid 2A, periplasmatic, no gene assigned.
- Tolfenamic Acid 2A [extracellular space] ⇌ Tolfenamic Acid 2A [periplasm]. Tolfenamic Acid 2A diffusion extracellular to periplasm, no gene assigned.
- Tolfenamic Acid 2 [cytosol] → Tolfenamic Acid 2 [periplasm]. beta-glucuronidase reaction product export Tolfenamic Acid 2, periplasmatic, no gene assigned.
- Tolfenamic Acid 2 [extracellular space] ⇌ Tolfenamic Acid 2 [periplasm]. Tolfenamic Acid 2 diffusion extracellular to periplasm, no gene assigned.
- Tolfenamic Acid 3 [cytosol] → Tolfenamic Acid 3 [periplasm]. beta-glucuronidase reaction product export Tolfenamic Acid 3, periplasmatic, no gene assigned.
- Tolfenamic Acid 3 [extracellular space] ⇌ Tolfenamic Acid 3 [periplasm]. Tolfenamic Acid 3 diffusion extracellular to periplasm, no gene assigned.
- Tolfenamic Acid 4 [cytosol] → Tolfenamic Acid 4 [periplasm]. beta-glucuronidase reaction product export Tolfenamic Acid 4, periplasmatic, no gene assigned.
- Tolfenamic Acid 4 [extracellular space] ⇌ Tolfenamic Acid 4 [periplasm]. Tolfenamic Acid 4 diffusion extracellular to periplasm, no gene assigned.
- N-(2-Hydroxymethyl-3-Chlorophenyl)-Anthranilic Acid [extracellular space] ⇌ N-(2-Hydroxymethyl-3-Chlorophenyl)-Anthranilic Acid [periplasm]. N-(2-Hydroxymethyl-3-Chlorophenyl)-Anthranilic Acid  diffusion extracellular to periplasm, no gene assigned.
- H+ [periplasm] + N-(2-Hydroxymethyl-3-Chlorophenyl)-Anthranilic Acid [periplasm] → H+ [cytosol] + N-(2-Hydroxymethyl-3-Chlorophenyl)-Anthranilic Acid [cytosol]. Glucuronate transport in via proton symport N-(2-Hydroxymethyl-3-Chlorophenyl)-Anthranilic Acid, periplasmatic, no gene assigned.
- N-(2-Hydroxymethyl-3-Chloro-4-Hydroxyphenyl)-Anthranilic Acid [extracellular space] ⇌ N-(2-Hydroxymethyl-3-Chloro-4-Hydroxyphenyl)-Anthranilic Acid [periplasm]. N-(2-Hydroxymethyl-3-Chloro-4-Hydroxyphenyl)-Anthranilic Acid  diffusion extracellular to periplasm, no gene assigned.
- H+ [periplasm] + N-(2-Hydroxymethyl-3-Chloro-4-Hydroxyphenyl)-Anthranilic Acid [periplasm] → H+ [cytosol] + N-(2-Hydroxymethyl-3-Chloro-4-Hydroxyphenyl)-Anthranilic Acid [cytosol]. Glucuronate transport in via proton symport N-(2-Hydroxymethyl-3-Chloro-4-Hydroxyphenyl)-Anthranilic Acid, periplasmatic, no gene assigned.
- N-(2-Formyl-3-Chlorophenyl) Anthranilic Acid [extracellular space] ⇌ N-(2-Formyl-3-Chlorophenyl) Anthranilic Acid [periplasm]. N-(2-Formyl-3-Chlorophenyl) Anthranilic Acid  diffusion extracellular to periplasm, no gene assigned.
- H+ [periplasm] + N-(2-Formyl-3-Chlorophenyl) Anthranilic Acid [periplasm] → H+ [cytosol] + N-(2-Formyl-3-Chlorophenyl) Anthranilic Acid [cytosol]. Glucuronate transport in via proton symport N-(2-Formyl-3-Chlorophenyl) Anthranilic Acid, periplasmatic, no gene assigned.
- Tolfenamic Acid M4A [extracellular space] ⇌ Tolfenamic Acid M4A [periplasm]. Tolfenamic Acid M4A diffusion extracellular to periplasm, no gene assigned.
- H+ [periplasm] + Tolfenamic Acid M4A [periplasm] → H+ [cytosol] + Tolfenamic Acid M4A [cytosol]. Glucuronate transport in via proton symport Tolfenamic Acid M4A, periplasmatic, no gene assigned.
- N-(2-Methyl-3- Chloro-4-Hydroxyphenyl)-Anthranilic Acid [extracellular space] ⇌ N-(2-Methyl-3- Chloro-4-Hydroxyphenyl)-Anthranilic Acid [periplasm]. N-(2-Methyl-3- Chloro-4-Hydroxyphenyl)-Anthranilic Acid  diffusion extracellular to periplasm, no gene assigned.
- H+ [periplasm] + N-(2-Methyl-3- Chloro-4-Hydroxyphenyl)-Anthranilic Acid [periplasm] → H+ [cytosol] + N-(2-Methyl-3- Chloro-4-Hydroxyphenyl)-Anthranilic Acid [cytosol]. Glucuronate transport in via proton symport N-(2-Methyl-3- Chloro-4-Hydroxyphenyl)-Anthranilic Acid, periplasmatic, no gene assigned.
- Tolfenamic Acid M5A [extracellular space] ⇌ Tolfenamic Acid M5A [periplasm]. Tolfenamic Acid M5A diffusion extracellular to periplasm, no gene assigned.
- H+ [periplasm] + Tolfenamic Acid M5A [periplasm] → H+ [cytosol] + Tolfenamic Acid M5A [cytosol]. Glucuronate transport in via proton symport Tolfenamic Acid M5A, periplasmatic, no gene assigned.
- Tolfenamic Acid M5B [extracellular space] ⇌ Tolfenamic Acid M5B [periplasm]. Tolfenamic Acid M5B diffusion extracellular to periplasm, no gene assigned.
- H+ [periplasm] + Tolfenamic Acid M5B [periplasm] → H+ [cytosol] + Tolfenamic Acid M5B [cytosol]. Glucuronate transport in via proton symport Tolfenamic Acid M5B, periplasmatic, no gene assigned.
- N-(2-Methyl-3-Chloro-5-Hydroxyphenyl)-Anthranilic Acid [extracellular space] ⇌ N-(2-Methyl-3-Chloro-5-Hydroxyphenyl)-Anthranilic Acid [periplasm]. N-(2-Methyl-3-Chloro-5-Hydroxyphenyl)-Anthranilic Acid  diffusion extracellular to periplasm, no gene assigned.
- H+ [periplasm] + N-(2-Methyl-3-Chloro-5-Hydroxyphenyl)-Anthranilic Acid [periplasm] → H+ [cytosol] + N-(2-Methyl-3-Chloro-5-Hydroxyphenyl)-Anthranilic Acid [cytosol]. Glucuronate transport in via proton symport N-(2-Methyl-3-Chloro-5-Hydroxyphenyl)-Anthranilic Acid, periplasmatic, no gene assigned.
- N-(2-Methyl-3-Chloro-5-Hydroxyphenyl)-Anthranilic Acid [cytosol] → N-(2-Methyl-3-Chloro-5-Hydroxyphenyl)-Anthranilic Acid [periplasm]. beta-glucuronidase reaction product export N-(2-Methyl-3-Chloro-5-Hydroxyphenyl)-Anthranilic Acid, periplasmatic, no gene assigned.
- N-(2-Carboxy-3-Chlorophenyl)-Anthranilic Acid [extracellular space] ⇌ N-(2-Carboxy-3-Chlorophenyl)-Anthranilic Acid [periplasm]. N-(2-Carboxy-3-Chlorophenyl)-Anthranilic Acid  diffusion extracellular to periplasm, no gene assigned.
- H+ [periplasm] + N-(2-Carboxy-3-Chlorophenyl)-Anthranilic Acid [periplasm] → H+ [cytosol] + N-(2-Carboxy-3-Chlorophenyl)-Anthranilic Acid [cytosol]. Glucuronate transport in via proton symport N-(2-Carboxy-3-Chlorophenyl)-Anthranilic Acid, periplasmatic, no gene assigned.
- N-(2-Methyl-3-Chloro-4-Metoxyphenyl)-Anthranilic Acid [extracellular space] ⇌ N-(2-Methyl-3-Chloro-4-Metoxyphenyl)-Anthranilic Acid [periplasm]. N-(2-Methyl-3-Chloro-4-Metoxyphenyl)-Anthranilic Acid  diffusion extracellular to periplasm, no gene assigned.
- H+ [periplasm] + N-(2-Methyl-3-Chloro-4-Metoxyphenyl)-Anthranilic Acid [periplasm] → H+ [cytosol] + N-(2-Methyl-3-Chloro-4-Metoxyphenyl)-Anthranilic Acid [cytosol]. Glucuronate transport in via proton symport N-(2-Methyl-3-Chloro-4-Metoxyphenyl)-Anthranilic Acid, periplasmatic, no gene assigned.
- Tolfenamic Acid [cytosol] → Tolfenamic Acid [periplasm]. beta-glucuronidase reaction product export Tolfenamic Acid, periplasmatic, no gene assigned.
- Tolfenamic Acid [extracellular space] ⇌ Tolfenamic Acid [periplasm]. Tolfenamic Acid diffusion extracellular to periplasm, no gene assigned.
- Telmisartan Glucuronide [extracellular space] ⇌ Telmisartan Glucuronide [periplasm]. Telmisartan Glucuronide diffusion extracellular to periplasm, no gene assigned.
- H+ [periplasm] + Telmisartan Glucuronide [periplasm] → H+ [cytosol] + Telmisartan Glucuronide [cytosol]. Glucuronate transport in via proton symport Telmisartan Glucuronide, periplasmatic, no gene assigned.
- Telmisartan [cytosol] → Telmisartan [periplasm]. beta-glucuronidase reaction product export Telmisartan, periplasmatic, no gene assigned.
- Telmisartan [extracellular space] ⇌ Telmisartan [periplasm]. Telmisartan diffusion extracellular to periplasm, no gene assigned.
- thiomethyl-conjugate-acetaminophen [cytosol] → thiomethyl-conjugate-acetaminophen [periplasm]. beta-glucuronidase reaction product export thiomethyl-conjugate-acetaminophen, periplasmatic, no gene assigned.
- thiomethyl-conjugate-acetaminophen [extracellular space] ⇌ thiomethyl-conjugate-acetaminophen [periplasm]. thiomethyl-conjugate-acetaminophen diffusion extracellular to periplasm, no gene assigned.
- Trimethylamine N-oxide [extracellular space] ⇌ Trimethylamine N-oxide [periplasm]. Trimethylamine N-oxide diffusion extracellular to periplasm, no gene assigned.
- trimethylamine [extracellular space] ⇌ trimethylamine [periplasm]. trimethylamine diffusion extracellular to periplasm, no gene assigned.
- Tolcapone N-Acetyl Amino Glucuronide [extracellular space] ⇌ Tolcapone N-Acetyl Amino Glucuronide [periplasm]. Tolcapone N-Acetyl Amino Glucuronide diffusion extracellular to periplasm, no gene assigned.
- H+ [periplasm] + Tolcapone N-Acetyl Amino Glucuronide [periplasm] → H+ [cytosol] + Tolcapone N-Acetyl Amino Glucuronide [cytosol]. Glucuronate transport in via proton symport Tolcapone N-Acetyl Amino Glucuronide, periplasmatic, no gene assigned.
- Tolcapone N-Acetyl Amino Metabolite [cytosol] → Tolcapone N-Acetyl Amino Metabolite [periplasm]. beta-glucuronidase reaction product export Tolcapone N-Acetyl Amino Metabolite, periplasmatic, no gene assigned.
- Tolcapone N-Acetyl Amino Metabolite [extracellular space] ⇌ Tolcapone N-Acetyl Amino Metabolite [periplasm]. Tolcapone N-Acetyl Amino Metabolite diffusion extracellular to periplasm, no gene assigned.
- Tolcapone Amine Glucuronide [extracellular space] ⇌ Tolcapone Amine Glucuronide [periplasm]. Tolcapone Amine Glucuronide diffusion extracellular to periplasm, no gene assigned.
- H+ [periplasm] + Tolcapone Amine Glucuronide [periplasm] → H+ [cytosol] + Tolcapone Amine Glucuronide [cytosol]. Glucuronate transport in via proton symport Tolcapone Amine Glucuronide, periplasmatic, no gene assigned.
- Tolcapone Amine Derivative [cytosol] → Tolcapone Amine Derivative [periplasm]. beta-glucuronidase reaction product export Tolcapone Amine Derivative, periplasmatic, no gene assigned.
- Tolcapone Amine Derivative [extracellular space] ⇌ Tolcapone Amine Derivative [periplasm]. Tolcapone Amine Derivative diffusion extracellular to periplasm, no gene assigned.
- Tolcapone 3-Beta-D-Glucuronide [extracellular space] ⇌ Tolcapone 3-Beta-D-Glucuronide [periplasm]. Tolcapone 3-Beta-D-Glucuronide diffusion extracellular to periplasm, no gene assigned.
- H+ [periplasm] + Tolcapone 3-Beta-D-Glucuronide [periplasm] → H+ [cytosol] + Tolcapone 3-Beta-D-Glucuronide [cytosol]. Glucuronate transport in via proton symport Tolcapone 3-Beta-D-Glucuronide, periplasmatic, no gene assigned.
- Tolcapone [cytosol] → Tolcapone [periplasm]. beta-glucuronidase reaction product export Tolcapone?Ñ?è, periplasmatic, no gene assigned.
- Tolcapone [extracellular space] ⇌ Tolcapone [periplasm]. Tolcapone?Ñ?è diffusion extracellular to periplasm, no gene assigned.
- Tempol Hydroxylamine [cytosol] → Tempol Hydroxylamine [periplasm]. beta-glucuronidase reaction product export Tempol Hydroxylamine, periplasmatic, no gene assigned.
- Tempol Hydroxylamine [extracellular space] ⇌ Tempol Hydroxylamine [periplasm]. Tempol Hydroxylamine diffusion extracellular to periplasm, no gene assigned.
- Tempol 1-O-Glucuronide And 4-O-Glucoside [extracellular space] ⇌ Tempol 1-O-Glucuronide And 4-O-Glucoside [periplasm]. Tempol 1-O-Glucuronide And 4-O-Glucoside diffusion extracellular to periplasm, no gene assigned.
- H+ [periplasm] + Tempol 1-O-Glucuronide And 4-O-Glucoside [periplasm] → H+ [cytosol] + Tempol 1-O-Glucuronide And 4-O-Glucoside [cytosol]. Glucuronate transport in via proton symport Tempol 1-O-Glucuronide And 4-O-Glucoside, periplasmatic, no gene assigned.
- Tempol 4-O-Glucuronide [extracellular space] ⇌ Tempol 4-O-Glucuronide [periplasm]. Tempol 4-O-Glucuronide diffusion extracellular to periplasm, no gene assigned.
- H+ [periplasm] + Tempol 4-O-Glucuronide [periplasm] → H+ [cytosol] + Tempol 4-O-Glucuronide [cytosol]. Glucuronate transport in via proton symport Tempol 4-O-Glucuronide, periplasmatic, no gene assigned.
- Tempol 4-O-Glucoside [cytosol] → Tempol 4-O-Glucoside [periplasm]. beta-glucuronidase reaction product export Tempol 4-O-Glucoside, periplasmatic, no gene assigned.
- Tempol 4-O-Glucoside [extracellular space] ⇌ Tempol 4-O-Glucoside [periplasm]. Tempol 4-O-Glucoside diffusion extracellular to periplasm, no gene assigned.
- Trehalose [extracellular space] ⇌ Trehalose [periplasm]. Trehalose diffusion extracellular to periplasm, no gene assigned.
- Phosphoenolpyruvate [cytosol] + Trehalose [periplasm] → Pyruvate [cytosol] + alpha,alpha-Trehalose 6-phosphate [cytosol]. trehalose transport via PEP:Pyr PTS, periplasmatic (EC 2.7.1.69), no gene assigned.
- L-tryptophan [extracellular space] ⇌ L-tryptophan [periplasm]. L-tryptophan diffusion extracellular to periplasm, no gene assigned.
- H+ [periplasm] + L-tryptophan [periplasm] ⇌ H+ [cytosol] + L-tryptophan [cytosol]. L-tryptophan reversible transport via proton symport, periplasmatic, no gene assigned.
- thiomethyl-sulphoxide-acetaminophen-glucuronide [extracellular space] ⇌ thiomethyl-sulphoxide-acetaminophen-glucuronide [periplasm]. thiomethyl-sulphoxide-acetaminophen-glucuronide diffusion extracellular to periplasm, no gene assigned.
- H+ [periplasm] + thiomethyl-sulphoxide-acetaminophen-glucuronide [periplasm] → H+ [cytosol] + thiomethyl-sulphoxide-acetaminophen-glucuronide [cytosol]. Glucuronate transport in via proton symport thiomethyl-sulphoxide-acetaminophen-glucuronide, periplasmatic, no gene assigned.
- thiosulfate(2-) [extracellular space] ⇌ thiosulfate(2-) [periplasm]. thiosulfate(2-) diffusion extracellular to periplasm, no gene assigned.
- ATP [cytosol] + H2O [cytosol] + thiosulfate(2-) [periplasm] → ADP [cytosol] + H+ [cytosol] + phosphate [cytosol] + thiosulfate(2-) [cytosol]. thiosulfate transport via ABC system, periplasmatic (EC 3.6.3.25), no gene assigned.
- tetradecanoate (n-C14:0) [extracellular space] ⇌ tetradecanoate (n-C14:0) [periplasm]. tetradecanoate (n-C14:0) diffusion extracellular to periplasm, no gene assigned.
- H+ [periplasm] + tetradecanoate (n-C14:0) [periplasm] → H+ [cytosol] + tetradecanoate (n-C14:0) [cytosol]. Tetradecanoate transport via proton symport, periplasmatic, no gene assigned.
- L-tyrosine [extracellular space] ⇌ L-tyrosine [periplasm]. L-tyrosine diffusion extracellular to periplasm, no gene assigned.
- H+ [periplasm] + L-tyrosine [periplasm] ⇌ H+ [cytosol] + L-tyrosine [cytosol]. L-tyrosine reversible transport via proton symport, periplasmatic, no gene assigned.
- uracil [extracellular space] ⇌ uracil [periplasm]. uracil diffusion extracellular to periplasm, no gene assigned.
- H+ [periplasm] + uracil [periplasm] → H+ [cytosol] + uracil [cytosol]. uracil transport in via proton symport, periplasmatic, no gene assigned.
- Uridine [extracellular space] ⇌ Uridine [periplasm]. Uridine diffusion extracellular to periplasm, no gene assigned.
- H+ [periplasm] + Uridine [periplasm] ⇌ H+ [cytosol] + Uridine [cytosol]. Uridine Transport in via Proton Symport Reversible, periplasmatic, no gene assigned.
- Sodium [periplasm] + Uridine [periplasm] → Sodium [cytosol] + Uridine [cytosol]. Uridine Transport in via Sodium Symport, periplasmatic, no gene assigned.
- L-valine [extracellular space] ⇌ L-valine [periplasm]. L-valine diffusion extracellular to periplasm, no gene assigned.
- ATP [cytosol] + H2O [cytosol] + L-valine [periplasm] → ADP [cytosol] + H+ [cytosol] + phosphate [cytosol] + L-valine [cytosol]. L-valine transport via ABC system, periplasmatic, no gene assigned.
- H+ [periplasm] + L-valine [periplasm] ⇌ H+ [cytosol] + L-valine [cytosol]. L-valine reversible transport via proton symport, periplasmatic, no gene assigned.
- Xanthine [extracellular space] ⇌ Xanthine [periplasm]. Xanthine diffusion extracellular to periplasm, no gene assigned.
- H+ [periplasm] + Xanthine [periplasm] → H+ [cytosol] + Xanthine [cytosol]. xanthine transport in via proton symport, periplasmatic, no gene assigned.
- xanthosine [extracellular space] ⇌ xanthosine [periplasm]. xanthosine diffusion extracellular to periplasm, no gene assigned.
- H+ [periplasm] + xanthosine [periplasm] ⇌ H+ [cytosol] + xanthosine [cytosol]. Xanthosine transport via proton symport (periplasm), periplasmatic, no gene assigned.
- aldehydo-D-xylose [extracellular space] ⇌ aldehydo-D-xylose [periplasm]. aldehydo-D-xylose diffusion extracellular to periplasm, no gene assigned.
- ATP [cytosol] + H2O [cytosol] + aldehydo-D-xylose [periplasm] → ADP [cytosol] + H+ [cytosol] + phosphate [cytosol] + aldehydo-D-xylose [cytosol]. D-xylose transport via ABC system, periplasmatic, no gene assigned.
- aldehydo-D-xylose [periplasm] ⇌ aldehydo-D-xylose [cytosol]. D-Xylose Reversible Transport, periplasmatic, no gene assigned.
- Zinc [extracellular space] ⇌ Zinc [periplasm]. Zinc diffusion extracellular to periplasm, no gene assigned.
- ATP [cytosol] + H2O [cytosol] + Zinc [periplasm] → ADP [cytosol] + H+ [cytosol] + phosphate [cytosol] + Zinc [cytosol]. zinc transport via ABC system, periplasmatic (EC 3.6.3.5), no gene assigned.